Phosphatidylcholine Biosynthesis PC(14:1(9Z)/20:2(11Z,14Z)) (SMP0086773, PW087792)

Organism: Rattus norvegicus
Category: Metabolite Pathway / Metabolic
Propagated by homology from PW015130

Description:
Phosphatidylcholines (PC) are a class of phospholipids that incorporate a phosphocholine headgroup into a diacylglycerol backbone. They are the most abundant phospholipid in eukaryotic cell membranes and has both structural and signalling roles. In eukaryotes, there exist two phosphatidylcholine biosynthesis pathways: the Kennedy pathway and the methylation pathway. The Kennedy pathway begins with the direct phosphorylation of free choline into phosphocholine followed by conversion into CDP-choline and subsequently phosphatidylcholine. It is the major synthesis route in animals. The methylation pathway involves the 3 successive methylations of phosphatidylethanolamine to form phosphatidylcholine. The first reaction of the Kennedy pathway involves the cytosol-localized enzyme choline/ethanolamine kinase catalyzing the conversion of choline into phosphocholine. Second, choline-phosphate cytidylyltransferase, localized to the endoplasmic reticulum membrane, catalyzes the conversion of phosphocholine to CDP-choline. Last, choline/ethanolaminephosphotransferase catalyzes phosphatidylcholine biosynthesis from CDP-choline. It requires either magnesium or manganese ions as cofactors. A parallel Kennedy pathway forms phosphatidylethanolamine from ethanolamine - the only difference being a different enzyme, ethanolamine-phosphate cytidylyltransferase, catalyzing the second step. Phosphatidylethanolamine is also synthesized from phosphatidylserine in the mitochondrial membrane by phosphatidylserine decarboxylase. Phosphatidylethanolamine funnels into the methylation pathway in which phosphatidylethanolamine N-methyltransferase (PEMT) then catalyzes three sequential N-methylation steps to convert phosphatidylethanolamine to phosphatidylcholine. PEMT uses S-adenosyl-L-methionine as a methyl donor.

Proteins:
Phosphatidylethanolamine N-methyltransferase (Pemt, Q08388); Phosphatidylserine decarboxylase proenzyme, mitochondrial (Pisd, D3ZAW2); Choline-phosphate cytidylyltransferase A (Pcyt1a, P19836); Ethanolamine-phosphate cytidylyltransferase (Pcyt2, O88637); Choline kinase alpha (Chka, Q01134); Cholinephosphotransferase 1 (Chpt1, Q66H21)

Metabolites:
Adenosine diphosphate; Adenosine triphosphate; CDP-Choline; CDP-Ethanolamine; Carbon dioxide; Choline; Cytidine monophosphate; Cytidine triphosphate; DG(14:1(9Z)/20:2(11Z,14Z)/0:0); Ethanolamine; Hydrogen Ion; O-Phosphoethanolamine; PC(14:1(9Z)/20:2(11Z,14Z)); PE(14:1(9Z)/20:2(11Z,14Z)); PE-NMe(14:1(9Z)/20:2(11Z,14Z)); PE-NMe2(14:1(9Z)/20:2(11Z,14Z)); PS(14:1(9Z)/20:2(11Z,14Z)); Phosphorylcholine; Pyrophosphate; S-Adenosylhomocysteine; S-Adenosylmethionine

Reactions:
1. PS(14:1(9Z)/20:2(11Z,14Z)) => Carbon dioxide + PE(14:1(9Z)/20:2(11Z,14Z)); catalyst: Phosphatidylserine decarboxylase proenzyme, mitochondrial (Pisd)
2. Transport: PE(14:1(9Z)/20:2(11Z,14Z)) [Endoplasmic Reticulum Membrane] => PE(14:1(9Z)/20:2(11Z,14Z)) [Mitochondrial membrane]
3. Transport: PE(14:1(9Z)/20:2(11Z,14Z)) [Mitochondrial Inner Membrane] => PE(14:1(9Z)/20:2(11Z,14Z)) [Mitochondrial membrane]
4. PE(14:1(9Z)/20:2(11Z,14Z)) + S-Adenosylmethionine => S-Adenosylhomocysteine + PE-NMe(14:1(9Z)/20:2(11Z,14Z)); catalyst: Phosphatidylethanolamine N-methyltransferase (Pemt)
5. PE-NMe(14:1(9Z)/20:2(11Z,14Z)) + S-Adenosylmethionine => S-Adenosylhomocysteine + PE-NMe2(14:1(9Z)/20:2(11Z,14Z)); catalyst: Phosphatidylethanolamine N-methyltransferase (Pemt); EC 2.1.1.71
6. PE-NMe2(14:1(9Z)/20:2(11Z,14Z)) + S-Adenosylmethionine => S-Adenosylhomocysteine + PC(14:1(9Z)/20:2(11Z,14Z)); catalyst: Phosphatidylethanolamine N-methyltransferase (Pemt); EC 2.1.1.71
7. Transport: PC(14:1(9Z)/20:2(11Z,14Z)) [Endoplasmic Reticulum Membrane] => PC(14:1(9Z)/20:2(11Z,14Z)) [Mitochondrial membrane]
8. Ethanolamine + Adenosine triphosphate => Adenosine diphosphate + Hydrogen Ion + O-Phosphoethanolamine; catalyst: Choline/ethanolamine kinase (Chka); EC 2.7.1.82
9. Cytidine triphosphate + O-Phosphoethanolamine => CDP-Ethanolamine + Pyrophosphate; catalyst: Ethanolamine-phosphate cytidylyltransferase (Pcyt2); EC 2.7.7.14
10. DG(14:1(9Z)/20:2(11Z,14Z)/0:0) + CDP-Ethanolamine => Cytidine monophosphate + PE(14:1(9Z)/20:2(11Z,14Z)); catalyst: Cholinephosphotransferase 1 (Chpt1)
11. Choline + Adenosine triphosphate => Adenosine diphosphate + Phosphorylcholine; catalyst: Choline/ethanolamine kinase (Chka)
12. Cytidine triphosphate + Phosphorylcholine => CDP-Choline + Pyrophosphate; catalyst: Choline-phosphate cytidylyltransferase (Pcyt1a); EC 2.7.7.15
13. DG(14:1(9Z)/20:2(11Z,14Z)/0:0) + CDP-Choline => Cytidine monophosphate + Hydrogen Ion + PC(14:1(9Z)/20:2(11Z,14Z)); catalyst: Cholinephosphotransferase 1 (Chpt1)

References:
PMID 10493918, PMID 15489334, PMID 22673903, PMID 2166941, PMID 8381041